One subsystem of MAG1 (Sahak212/metabolic_models), a genome-scale metabolic model of an organism or community that the file does not name: 3 reactions and 1 gene.

reaction | equation | compartment | EC | gene rule | PMID
N-Formylanthranilate amidohydrolase | H2O + Formylanthranilate <=> H+ + Formate + Anthranilate | cytosol | 3.5.1.9 | gnl_Prokka_MAG1_2_113180_113797 | -
N-Formyl-L-kynurenine amidohydrolase | H2O + N-Formylkynurenine <=> H+ + Formate + L-Kynurenine | cytosol | 3.5.1.9 | gnl_Prokka_MAG1_2_113180_113797 | -
Aryl-formylamine amidohydrolase | H2O + 5-Hydroxy-N-formylkynurenine <=> H+ + Formate + 5-Hydroxykynurenine | cytosol | 3.5.1.9 | gnl_Prokka_MAG1_2_113180_113797 | -

Subsystem: L-tryptophan degradation I (via anthranilate)